Glycerolipid metabolism in Corynebacterium pseudotuberculosis P54B96
Subsystem of Path2Models BMID000000141004, a genome-scale metabolic model of Corynebacterium pseudotuberculosis P54B96. It holds 7 reactions and 6 genes.
The model assigns no subsystems; reactions are grouped by the KEGG pathway of their KEGG reaction, so a group may be only a fragment of its pathway. Arrows are two-way because the pipeline did not curate directions.

reaction | equation | compartment | EC | gene rule | PMID
MNXR2756_i: ATP:(R)-glycerate 3-phosphotransferase | H(+) + 3-phospho-D-glycerate + ADP <=> D-glycerate + ATP | intracellular | 2.7.1.31 | CpP54B96_1363 | -
MNXR7806_i: acyl-CoA:1-acyl-sn-glycerol-3-phosphate 2-O-acyltransferase | a 1,2-diacylglycerol-3-phosphate + CoA <=> 1-acyl-sn-glycerol 3-phosphate + acyl-CoA | intracellular | 2.3.1.51 | CpP54B96_1437 | -
MNXR1537_i: ATP:glycerone phosphotransferase | H(+) + ADP + glycerone phosphate <=> ATP + glycerone | intracellular | 2.7.1.29 | CpP54B96_1077 or CpP54B96_1078 | -
MNXR2755_i: glycerol:NAD+ 2-oxidoreductase | H(+) + NADH(2-) + glycerone <=> NAD(+) + alditol | intracellular | 1.1.1.1, 1.1.1.14, 1.1.1.287, 1.1.1.6, 1.1.99.22 | CpP54B96_1731 | -
MNXR2771_i: ATP:glycerol 3-phosphotransferase | H(+) + sn-glycerol 3-phosphate(2-) + ADP <=> ATP + alditol | intracellular | 2.7.1.30 | CpP54B96_0099 | -
MNXR6857_i: glycerol:NADP+ 2-oxidoreductase (glycerone-forming) | H(+) + glycerone + NADPH <=> NADP(+) + alditol | intracellular | 1.1.1.-, 1.1.1.156 | CpP54B96_1731 | -
MNXR2452_i: sn-glycerol-3-phosphate phosphohydrolase | H2O + sn-glycerol 3-phosphate(2-) <=> alditol + phosphate | intracellular | 3.1.3.21 | CpP54B96_0099 | -